2259133.3 (emmamglass/ProbioticsAndWomensHealth): genome-scale metabolic model of Mesosutterella multiformis
File 2259133.3.sbml in the GitHub repository emmamglass/ProbioticsAndWomensHealth.

The model has 1005 reactions, 1120 metabolites and 759 genes. Metabolites by compartment: cytosol 1071, extracellular 49.
The model file names no subsystems; reactions are grouped by the subsystem or pathway that their identifiers have in BiGG, VMH, KEGG or MetaCyc, so a group may be only a fragment of its pathway.

Subsystems (reactions, genes):
- Reactions with no subsystem: 107, 93
- Purine metabolism: 63, 78
- Exchange and demand reactions: 50, 0
- Pyrimidine metabolism: 45, 40
- Transport: 43, 0
- Fatty acid biosynthesis: 42, 23
- Arginine and proline metabolism: 21, 19
- Glycine, serine and threonine metabolism: 20, 24
- Metabolism of xenobiotics by cytochrome P450: 20, 2
- Lipopolysaccharide biosynthesis: 19, 26
- Phenylalanine, tyrosine and tryptophan biosynthesis: 19, 27
- Porphyrin and chlorophyll metabolism: 18, 24
- Glycolysis / Gluconeogenesis: 18, 25
- Ubiquinone and other terpenoid-quinone biosynthesis: 18, 17
- Valine, leucine and isoleucine biosynthesis: 17, 13
- Cysteine and methionine metabolism: 16, 19
- One carbon pool by folate: 15, 13
- Folate biosynthesis: 15, 14
- Nicotinate and nicotinamide metabolism: 15, 15
- Alanine, aspartate and glutamate metabolism: 14, 25
- Valine, leucine and isoleucine degradation: 14, 9
- Pentose phosphate pathway: 13, 14
- Glycerophospholipid metabolism: 13, 13
- Pantothenate and CoA biosynthesis: 12, 13
- Histidine metabolism: 11, 17
- Terpenoid backbone biosynthesis: 11, 11
- Lysine biosynthesis: 11, 20
- Amino sugar and nucleotide sugar metabolism: 11, 7
- Chlorocyclohexane and chlorobenzene degradation: 11, 6
- Riboflavin metabolism: 10, 8
- Tryptophan metabolism: 10, 7
- Phenylalanine metabolism: 10, 20
- Chloroalkane and chloroalkene degradation: 9, 7
- Vitamin B6 metabolism: 9, 7
- Methane metabolism: 9, 11
- Citrate cycle (TCA cycle): 8, 47
- Thiamine metabolism: 8, 9
- Peptidoglycan biosynthesis: 8, 9
- Fatty acid elongation: 8, 3
- Fatty Acid Degradation: 7, 8
- Pyruvate metabolism: 7, 9
- Sulfur metabolism: 6, 11
- Fructose and mannose metabolism: 6, 8
- Glutathione metabolism: 6, 7
- Glucosinolate biosynthesis: 6, 2
- Nitrogen metabolism: 5, 14
- Glyoxylate and dicarboxylate metabolism: 5, 15
- Pentose and glucuronate interconversions: 5, 9
- Streptomycin biosynthesis: 5, 7
- Selenocompound metabolism: 5, 15
- Cyanoamino acid metabolism: 5, 4
- Aminobenzoate degradation: 5, 7
- Benzoate degradation: 5, 8
- Carotenoid biosynthesis: 5, 1
- Starch and sucrose metabolism: 5, 4
- Glycerolipid metabolism: 4, 6
- Drug metabolism - cytochrome P450: 4, 2
- Monoterpenoid biosynthesis: 4, 1
- Propanoate metabolism: 3, 6
- beta-Alanine metabolism: 3, 5
- Limonene and pinene degradation: 3, 8
- Ascorbate and aldarate metabolism: 3, 4
- Tyrosine metabolism: 3, 2
- Styrene degradation: 3, 4
- Nitrotoluene degradation: 3, 2
- fatty acid beta-oxidation II (peroxisome): 3, 3
- Phenylpropanoid biosynthesis: 3, 2
- D-Glutamine and D-glutamate metabolism: 3, 4
- Drug metabolism - other enzymes: 3, 5
- Carbon fixation in photosynthetic organisms: 2, 3
- Aminoacyl-tRNA biosynthesis: 2, 3
- Naphthalene degradation: 2, 1
- Caprolactam degradation: 2, 7
- Galactose metabolism: 2, 4
- molybdenum cofactor biosynthesis: 2, 9
- Xylene degradation: 2, 1
- Taurine and hypotaurine metabolism: 2, 3
- Biotin metabolism: 2, 2
- Inositol phosphate metabolism: 2, 2
- Butirosin and neomycin biosynthesis: 2, 4
- D-Alanine metabolism: 2, 4
- Butanoate metabolism: 2, 1
- N-Glycan biosynthesis: 2, 3
- Fluorobenzoate degradation: 2, 2
- Toluene degradation: 2, 2
- Polycyclic aromatic hydrocarbon degradation: 2, 1
- Arachidonic acid metabolism: 2, 1
- S-methyl-5'-thioadenosine degradation III: 2, 2
- archaetidylserine and archaetidylethanolamine biosynthesis: 2, 0
- pyoverdine I biosynthesis: 2, 0
- Biosynthesis of ansamycins: 1, 2
- Retinol metabolism: 1, 2
- mannosylfructose biosynthesis: 1, 1
- Lipoic acid metabolism: 1, 1
- Kdo transfer to lipid IVA III (Chlamydia): 1, 2
- C5-Branched dibasic acid metabolism: 1, 2
- cyanate degradation: 1, 2
- superpathway of seleno-compound metabolism: 1, 1
- superpathway of (Kdo)2-lipid A biosynthesis: 1, 1
- Biosynthesis of vancomycin group antibiotics: 1, 1
- pyruvate fermentation to acetate and lactate I: 1, 1
- superpathway of cytosolic glycolysis (plants), pyruvate dehydrogenase and TCA cycle: 1, 3
- Biosynthesis of unsaturated fatty acids: 1, 4
- Phosphonate and phosphinate metabolism: 1, 1
- enterobacterial common antigen biosynthesis: 1, 1
- Ether lipid metabolism: 1, 1
- unsaturated, even numbered fatty acid beta-oxidation: 1, 1
- trehalose degradation I (low osmolarity): 1, 1
- Sphingolipid metabolism: 1, 1
- Steroid hormone biosynthesis: 1, 1
- 2-amino-3-carboxymuconate semialdehyde degradation to glutaryl-CoA: 1, 0
- catechol degradation to 2-hydroxypentadienoate I: 1, 0
- nitrogen fixation II (flavodoxin): 1, 0
- toluene degradation IV (aerobic) (via catechol): 1, 0
- L-lysine biosynthesis I: 1, 0
- nitrogen fixation I (ferredoxin): 1, 0
- poly(ribitol phosphate) wall teichoic acid biosynthesis I (B. subtilis): 1, 0
- rubber biosynthesis: 1, 0
- nitrate reduction I (denitrification): 1, 0
- L-methionine biosynthesis IV (archaea): 1, 0
- Lysine degradation: 1, 0
- iron reduction and absorption: 1, 0
- 4-aminophenol degradation: 1, 0
- orthanilate degradation: 1, 0
- indole-3-acetate degradation: 1, 0
- superpathway of aromatic compound degradation via 3-oxoadipate: 1, 0
- oleoresin monoterpene volatiles biosynthesis: 1, 0
- Bisphenol degradation: 1, 0
- nitrite-dependent anaerobic methane oxidation: 1, 0

Biomass reaction Biomass Reaction: 0.4 Protein biosynthesis + 0.15 RNA transcription + 0.05 DNA replication + 0.05 Lipid + 0.2 Cell Wall polymer + 0.2 Cofactor Pool + 20 H2O + 20 ATP => Biomass + 20 ADP + 20 Phosphate